Tyrosine metabolism - Campylobacter jejuni subsp. jejuni ICDCCJ07001
KEGG pathway cjn00350
Organism: Campylobacter jejuni subsp. jejuni ICDCCJ07001 (Prokaryotes > Bacteria > Campylobacterota > Campylobacter)
The steps and any description are KEGG's general ones. This genome's genes are matched to them by orthology.
Class: Metabolism > Amino acid metabolism

[Reactions]
* L-Tyrosine <=> 3-(4-Hydroxyphenyl)pyruvate. L-Tyrosine + 2-Oxoglutarate <=> 3-(4-Hydroxyphenyl)pyruvate + L-Glutamate (R00734, EC 2.6.1.1, 2.6.1.9). Catalysed by aspartate aminotransferase: ICDCCJ07001_734; histidinol-phosphate aminotransferase: ICDCCJ07001_289.
